One subsystem of MegaModel for ASV00257;seqs=100570;samples=517 from 1 members (ModelSEED/MicrobiomeNotebooks), a genome-scale metabolic model of an organism or community that the file does not name: 110 reactions and 99 genes.
The model file names no subsystems; reactions are grouped by the subsystem or pathway that their identifiers have in BiGG, VMH, KEGG or MetaCyc, so a group may be only a fragment of its pathway.

1. Demand for ATP, Cytosolic
   ATP + H2O => ADP + H+ + phosphate  (cytosol)
   MetaNetX MNXR892

2. DNA replication
   => DNA replication  (cytosol)
   Genes: g.1522.peg.639 and g.1522.peg.1415 and (g.1522.peg.1997 or g.1522.peg.645 or g.1522.peg.1231 or g.1522.peg.1533 or g.1522.peg.1842) and unknown genes and g.1522.peg.21 and g.1522.peg.1464 and unknown genes and g.1522.peg.1135 and unknown gene and g.1522.peg.1407 and unknown gene and g.1522.peg.699 and g.1522.peg.561 and g.1522.peg.316 and g.1522.peg.2224 and g.1522.peg.322 and g.1522.peg.1588 and g.1522.peg.414 and unknown gene and g.1522.peg.354 and g.1522.peg.862

3. Protein biosynthesis
   => Protein biosynthesis  (cytosol)
   Genes: g.1522.peg.275 and g.1522.peg.495 and g.1522.peg.518 and g.1522.peg.840 and g.1522.peg.980 and g.1522.peg.2092 and g.1522.peg.1735 and g.1522.peg.25 and g.1522.peg.890 and g.1522.peg.581 and g.1522.peg.1532 and g.1522.peg.1031 and g.1522.peg.771 and g.1522.peg.1599 and g.1522.peg.1115 and g.1522.peg.715 and g.1522.peg.979 and unknown gene and g.1522.peg.659 and g.1522.peg.1818 and g.1522.peg.1160 and g.1522.peg.453 and g.1522.peg.1299 and unknown gene and g.1522.peg.2187 and g.1522.peg.261 and g.1522.peg.363 and g.1522.peg.945 and g.1522.peg.1594 and g.1522.peg.1590 and g.1522.peg.768 and g.1522.peg.1067 and g.1522.peg.1926 and g.1522.peg.1321 and g.1522.peg.1584 and g.1522.peg.1275 and g.1522.peg.1488 and g.1522.peg.1097 and g.1522.peg.1351 and g.1522.peg.64 and g.1522.peg.296 and g.1522.peg.885 and unknown gene and g.1522.peg.2048 and g.1522.peg.687 and g.1522.peg.882 and g.1522.peg.1347 and g.1522.peg.807 and g.1522.peg.1201 and g.1522.peg.343 and g.1522.peg.961 and g.1522.peg.123 and unknown gene and g.1522.peg.681 and g.1522.peg.1092 and g.1522.peg.1440 and g.1522.peg.719 and unknown gene and g.1522.peg.1665 and g.1522.peg.1989 and g.1522.peg.183 and g.1522.peg.2114 and g.1522.peg.950 and g.1522.peg.236 and g.1522.peg.2266 and unknown gene and g.1522.peg.558 and g.1522.peg.2143 and g.1522.peg.1456 and g.1522.peg.225 and g.1522.peg.411 and g.1522.peg.1804 and g.1522.peg.102 and g.1522.peg.1695 and g.1522.peg.203 and g.1522.peg.878 and g.1522.peg.164

4. RNA transcription
   => RNA transcription  (cytosol)
   Genes: unknown gene and g.1522.peg.473 and g.1522.peg.928 and unknown gene and g.1522.peg.263 and unknown gene and g.1522.peg.184 and g.1522.peg.74 and g.1522.peg.1692 and unknown genes and g.1522.peg.1586 and g.1522.peg.297

Boundary reactions, cytosol, leaves the system: cardiolipin (tetraoctadecanoyl, n-C18:0); cardiolipin (14-methyl-hexadecanoyl, anteiso-C17); cardiolipin (15-methyl-hexadecanoyl, iso-C17); KDO(2)-lipid IV(A) with laurate; [ThiS protein].

Boundary reactions, extracellular space, both ways: meso-2,6-Diaminoheptanedioate; 4-hydroxybenzoate; 7-Aminoclonazepam; chenodeoxycholate; Acetate; Adenosine; 7-Amino Nitrozepam; D-Arabinose; L-arginine; L-asparagine; Brivudine; Butyrate; (E)-5-(2-Bromovinyl)Uracil; calcium(2+); Cadmium; Chloramphenicol; Cholate; Citrate; Chloride; Carbon dioxide; Co2+; chromate; Cu2+; L-cysteine; Cytidine; Clonazepam; 2-deoxyadenosine; Deoxycytidine; Dextrin; glycochenodeoxycholate; Deoxyguanosine; Deoxyinosine; Deoxyuridine; Fe2+; Fe3+; Folate; Fumarate; glycocholate; L-glutamate; Glycine; Glycerol; Guanosine; Oxidized glutathione; proton; Hydrogen; Water; Hg2+; L-histidine; L-isoleucine; Indole; Inosine; Isobutyrate, 2-Methylpropanoate; Isocaproate; Isovalerate, 3-Methylbutanoate; potassium; D-lactate; L-leucine; L-lysine; L-methionine; magnesium; Mn2+; Menaquinone 8; Sodium; Nicotinate; Nitrosochloramphenicol; Ammonium; Nitrazepam, Benzalin, Neozepam; O2; octadecanoate (n-C18:0); octadecenoate (n-C18:1); Lead; p-Cresol; L-phenylalanine; Protoheme; hydrogenphosphate; (R)-Pantothenate; Propionate; Diphosphate; L-proline; R406; R788 (Fostamatinib); Riboflavin; Siroheme; sulfate; Spermidine; Sorivudine; Succinate; Taurine; taurocholate; taurochenodeoxycholate; Thiamin; Thymidine; L-tryptophan; tetradecanoate (n-C14:0); L-tyrosine; Urea; Uridine; L-valine; Zinc.

Boundary reactions, cytosol, both ways: Produced biomass; Thiocarboxy-[ThiS protein].

Genes: g.1522.peg.639, g.1522.peg.1415, g.1522.peg.1997, g.1522.peg.645, g.1522.peg.1231, g.1522.peg.1533, g.1522.peg.1842, g.1522.peg.21, g.1522.peg.1464, g.1522.peg.1135, g.1522.peg.1407, g.1522.peg.699, g.1522.peg.561, g.1522.peg.316, g.1522.peg.2224, g.1522.peg.322, g.1522.peg.1588, g.1522.peg.414, g.1522.peg.354, g.1522.peg.862, g.1522.peg.275, g.1522.peg.495, g.1522.peg.518, g.1522.peg.840, g.1522.peg.980, g.1522.peg.2092, g.1522.peg.1735, g.1522.peg.25, g.1522.peg.890, g.1522.peg.581, g.1522.peg.1532, g.1522.peg.1031, g.1522.peg.771, g.1522.peg.1599, g.1522.peg.1115, g.1522.peg.715, g.1522.peg.979, g.1522.peg.659, g.1522.peg.1818, g.1522.peg.1160, g.1522.peg.453, g.1522.peg.1299, g.1522.peg.2187, g.1522.peg.261, g.1522.peg.363, g.1522.peg.945, g.1522.peg.1594, g.1522.peg.1590, g.1522.peg.768, g.1522.peg.1067, g.1522.peg.1926, g.1522.peg.1321, g.1522.peg.1584, g.1522.peg.1275, g.1522.peg.1488, g.1522.peg.1097, g.1522.peg.1351, g.1522.peg.64, g.1522.peg.296, g.1522.peg.885, g.1522.peg.2048, g.1522.peg.687, g.1522.peg.882, g.1522.peg.1347, g.1522.peg.807, g.1522.peg.1201, g.1522.peg.343, g.1522.peg.961, g.1522.peg.123, g.1522.peg.681, g.1522.peg.1092, g.1522.peg.1440, g.1522.peg.719, g.1522.peg.1665, g.1522.peg.1989, g.1522.peg.183, g.1522.peg.2114, g.1522.peg.950, g.1522.peg.236, g.1522.peg.2266, g.1522.peg.558, g.1522.peg.2143, g.1522.peg.1456, g.1522.peg.225, g.1522.peg.411, g.1522.peg.1804, g.1522.peg.102, g.1522.peg.1695, g.1522.peg.203, g.1522.peg.878, g.1522.peg.164, g.1522.peg.473, g.1522.peg.928, g.1522.peg.263, g.1522.peg.184, g.1522.peg.74, g.1522.peg.1692, g.1522.peg.1586, g.1522.peg.297

Subsystem: Exchange/demand reaction